Pathway: Glycine, serine and threonine metabolism - Bacillus cereus ATCC 14579
KEGG pathway bce00260
Organism: Bacillus cereus ATCC 14579 (Prokaryotes > Bacteria > Bacilli > Bacillus)
Genes are placed on KEGG's reference pathway by orthology. The organism may not use every step.
Class: Metabolism > Amino acid metabolism

Serine is derived from 3-phospho-D-glycerate, an intermediate of glycolysis, and glycine is derived from serine. Threonine is an essential amino acid, which animals cannot synthesize. In bacteria and plants, threonine is derived from aspartate.

## Threonine biosynthesis, aspartate => homoserine => threonine (module M00018, complete in this genome)
(1) L-Aspartate => 4-Phospho-L-aspartate. ATP + L-Aspartate <=> ADP + 4-Phospho-L-aspartate (R00480, EC 2.7.2.4). Catalysed by aspartate kinase: BC1748, BC3798.
(2) 4-Phospho-L-aspartate => L-Aspartate 4-semialdehyde. L-Aspartate 4-semialdehyde + Orthophosphate + NADP+ <=> 4-Phospho-L-aspartate + NADPH + H+ (R02291, EC 1.2.1.11). Catalysed by aspartate-semialdehyde dehydrogenase: BC2363, BC3799.
(3) L-Aspartate 4-semialdehyde <=> L-Homoserine. L-Homoserine + NAD+ <=> L-Aspartate 4-semialdehyde + NADH + H+ (R01773, EC 1.1.1.3). Catalysed by homoserine dehydrogenase: BC1964, BC2548, BC5404. Alternatively: L-Homoserine + NADP+ <=> L-Aspartate 4-semialdehyde + NADPH + H+ (R01775, EC 1.1.1.3). Catalysed by homoserine dehydrogenase: BC1964, BC2548, BC5404.
(4) L-Homoserine => O-Phospho-L-homoserine. ATP + L-Homoserine <=> ADP + O-Phospho-L-homoserine (R01771, EC 2.7.1.39). Catalysed by homoserine kinase: BC1966.
(5) O-Phospho-L-homoserine => L-Threonine. O-Phospho-L-homoserine + H2O <=> L-Threonine + Orthophosphate (R01466, EC 4.2.3.1). Catalysed by threonine synthase: BC1965.

## Glycine cleavage system (module M00621, complete in this genome)
(1) Glycine + Lipoylprotein <=> [Protein]-S8-aminomethyldihydrolipoyllysine + CO2 (R03425, EC 1.4.4.2). Catalysed by glycine cleavage system P protein (glycine dehydrogenase) subunit 1: BC4225; glycine cleavage system P protein (glycine dehydrogenase) subunit 2: BC4224.
(2) [Protein]-S8-aminomethyldihydrolipoyllysine + Tetrahydrofolate <=> Dihydrolipoylprotein + 5,10-Methylenetetrahydrofolate + Ammonia (R04125, EC 2.1.2.10). Catalysed by glycine cleavage system T protein (aminomethyltransferase): BC4226.
(3) Dihydrolipoylprotein => Lipoylprotein. Dihydrolipoylprotein + NAD+ <=> Lipoylprotein + NADH + H+ (R03815, EC 1.8.1.4). Catalysed by dihydrolipoyl dehydrogenase: BC2776, BC3970, BC4160.
(4) From the substrate of step 2: Glycine + Tetrahydrofolate => Ammonia + 5,10-Methylenetetrahydrofolate. Glycine + Tetrahydrofolate + NAD+ <=> 5,10-Methylenetetrahydrofolate + Ammonia + CO2 + NADH + H+ (R01221, EC 1.4.1.27). Catalysed by glycine cleavage system P protein (glycine dehydrogenase) subunit 1: BC4225; glycine cleavage system P protein (glycine dehydrogenase) subunit 2: BC4224; dihydrolipoyl dehydrogenase: BC2776, BC3970, BC4160; glycine cleavage system T protein (aminomethyltransferase): BC4226; glycine cleavage system H protein: BC4991.

## Serine biosynthesis, glycerate-3P => serine (module M00020, partly present)
(1) 3-Phospho-D-glycerate <=> 3-Phosphonooxypyruvate. 3-Phospho-D-glycerate + NAD+ <=> 3-Phosphonooxypyruvate + NADH + H+ (R01513, EC 1.1.1.95). Catalysed by D-3-phosphoglycerate dehydrogenase / 2-oxoglutarate reductase: BC3248.
(2) 3-Phosphonooxypyruvate <=> O-Phospho-L-serine. O-Phospho-L-serine + 2-Oxoglutarate <=> 3-Phosphonooxypyruvate + L-Glutamate (R04173, EC 2.6.1.52). Catalysed by phosphoserine aminotransferase: BC3249.
(3) O-Phospho-L-serine => L-Serine. Reaction R00582. No gene is listed for this step.

## Further reactions
* Glycine <=> L-Serine. 5,10-Methylenetetrahydrofolate + Glycine + H2O <=> Tetrahydrofolate + L-Serine (R00945, EC 2.1.2.1). Catalysed by glycine hydroxymethyltransferase: BC5316.
* L-Serine => Pyruvate. L-Serine <=> Pyruvate + Ammonia (R00220, EC 4.3.1.17, 4.3.1.19). Catalysed by L-serine dehydratase: BC4135, BC4136; threonine dehydratase: BC1781, BC2400.
* L-Cystathionine <=> L-Cysteine. L-Cystathionine + H2O <=> L-Cysteine + Ammonia + 2-Oxobutanoate (R01001, EC 4.4.1.1). Catalysed by cystathionine gamma-lyase / homocysteine desulfhydrase: BC4366.
* Glycine <=> L-2-Amino-3-oxobutanoic acid. Acetyl-CoA + Glycine <=> CoA + L-2-Amino-3-oxobutanoic acid (R00371, EC 2.3.1.29). Catalysed by glycine C-acetyltransferase: BC0621.
* L-Threonine => 2-Oxobutanoate. L-Threonine <=> 2-Oxobutanoate + Ammonia (R00996, EC 4.3.1.19). Catalysed by threonine dehydratase: BC1781, BC2400.
* L-Serine <=> D-Serine (R00589, EC 5.1.1.10). Catalysed by amino-acid racemase: BC2177, BC4750.
* D-Serine <=> Pyruvate. D-Serine <=> Pyruvate + Ammonia (R00221, EC 4.3.1.18). Catalysed by D-serine dehydratase: BC1725.
* L-Serine => Phosphatidylserine. CDP-diacylglycerol + L-Serine <=> CMP + Phosphatidylserine (R01800, EC 2.7.8.8). Catalysed by CDP-diacylglycerol---serine O-phosphatidyltransferase: BC0976, BC1416, BC3509.
* L-Serine => L-Tryptophan. L-Serine + Indoleglycerol phosphate <=> L-Tryptophan + D-Glyceraldehyde 3-phosphate + H2O (R02722, EC 4.2.1.20). Catalysed by tryptophan synthase alpha chain: BC1238; tryptophan synthase beta chain: BC1237.
* D-Glycerate <=> Hydroxypyruvate. D-Glycerate + NAD+ <=> Hydroxypyruvate + NADH + H+ (R01388, EC 1.1.1.81). Catalysed by glyoxylate/hydroxypyruvate/2-ketogluconate reductase: BC4903.
* D-Glycerate <=> Hydroxypyruvate. D-Glycerate + NADP+ <=> Hydroxypyruvate + NADPH + H+ (R01392, EC 1.1.1.79, 1.1.1.81). Catalysed by glyoxylate/hydroxypyruvate/2-ketogluconate reductase: BC4903.
* D-Glycerate => 2-Phospho-D-glycerate. D-Glycerate + ATP <=> 2-Phospho-D-glycerate + ADP (R08572, EC 2.7.1.165). Catalysed by glycerate 2-kinase: BC0184.
* 2-Phospho-D-glycerate <=> 3-Phospho-D-glycerate (R01518, EC 5.4.2.11, 5.4.2.12). Catalysed by 2,3-bisphosphoglycerate-dependent phosphoglycerate mutase: BC1691, BC2059, BC2435, BC3745, BC4971; 2,3-bisphosphoglycerate-independent phosphoglycerate mutase: BC5136.

## Modules complete in this genome
* Threonine biosynthesis, aspartate => homoserine => threonine (M00018)
* Glycine cleavage system (M00621)
